De Novo Triacylglycerol Biosynthesis TG(22:4(7Z,10Z,13Z,16Z)/20:4(5Z,8Z,11Z,14Z)/20:5(5Z,8Z,11Z,14Z,17Z)) (SMP0025360, PW026235)

Organism: Homo sapiens
Category: Metabolic

Summary:
A triglyceride (TG, triacylglycerol, TAG, or triacylglyceride) is an ester derived from glycerol and three fatty acids. Triglycerides are the main constituents of body fat in humans and other animals, as well as vegetable fat. They are also present in the blood to enable the bidirectional transference of adipose fat and blood glucose from the liver, and are a major component of human skin oils. (Wikipedia) De novo biosynthesis of triglycerides is also known as the phosphatidic acid pathway, and it is mainly associated with the liver and adipose tissue. All membrane-localized enzymes are coloured dark green in the image. First, dihydroxyacetone phosphate (or glycerone phosphate) from glycolysis is used by the cytosolic enzyme glycerol-3-phosphate dehydrogenase [NAD(+)] to synthesize sn-glycerol 3-phosphate. Second, the mitochondrial outer membrane enzyme glycerol-3-phosphate acyltransferase esterifies an acyl-group to the sn-1 position of sn-glycerol 3-phosphate to form 1-acyl-sn-glycerol 3-phosphate (lysophosphatidic acid or LPA). The next three steps are localized to the endoplasmic reticulum membrane. The enzyme 1-acyl-sn-glycerol-3-phosphate acyltransferase converts LPA into phosphatidic acid (1,2-diacyl-sn-glycerol 3-phosphate) by esterifying an acyl-group to the sn-2 position of the glycerol backbone. Next, magnesium-dependent phosphatidate phosphatase catalyzes the conversion of phosphatidic acid into diacylglycerol. Last, the enzyme diacylglycerol O-acyltransferase synthesizes triacylglycerol from diacylglycerol and a fatty acyl-CoA.

Proteins:
Glycerol-3-phosphate acyltransferase 1, mitochondrial (GPAM, Q9HCL2); Glycerol-3-phosphate dehydrogenase [NAD(+)], cytoplasmic (GPD1, P21695); 1-acyl-sn-glycerol-3-phosphate acyltransferase alpha (AGPAT1, Q99943); Diacylglycerol O-acyltransferase 1 (DGAT1, O75907); Phosphatidate phosphatase LPIN1 (LPIN1, Q14693)

Metabolites:
Adrenoyl-CoA; Arachidonyl-CoA; Coenzyme A; DG(22:4(7Z,10Z,13Z,16Z)/20:4(5Z,8Z,11Z,14Z)/0:0); Dihydroxyacetone phosphate; Eicosapentaenoyl-CoA; Glycerol 3-phosphate; Hydrogen Ion; LPA(22:4(7Z,10Z,13Z,16Z)/0:0); NAD; NADH; PA(22:4(7Z,10Z,13Z,16Z)/20:4(5Z,8Z,11Z,14Z)); Phosphate; TG(22:4(7Z,10Z,13Z,16Z)/20:4(5Z,8Z,11Z,14Z)/20:5(5Z,8Z,11Z,14Z,17Z)); Water

Steps:
1. NADH + Dihydroxyacetone phosphate + Hydrogen Ion => NAD + Glycerol 3-phosphate; catalysed by Glycerol-3-phosphate dehydrogenase [NAD(+)], cytoplasmic (GPD1)
2. Glycerol 3-phosphate + Adrenoyl-CoA => Coenzyme A + LPA(22:4(7Z,10Z,13Z,16Z)/0:0); catalysed by Glycerol-3-phosphate acyltransferase 1, mitochondrial (GPAM)
3. LPA(22:4(7Z,10Z,13Z,16Z)/0:0) + Arachidonyl-CoA => Coenzyme A + PA(22:4(7Z,10Z,13Z,16Z)/20:4(5Z,8Z,11Z,14Z)); catalysed by 1-acyl-sn-glycerol-3-phosphate acyltransferase alpha (AGPAT1)
4. PA(22:4(7Z,10Z,13Z,16Z)/20:4(5Z,8Z,11Z,14Z)) + Water => DG(22:4(7Z,10Z,13Z,16Z)/20:4(5Z,8Z,11Z,14Z)/0:0) + Phosphate; catalysed by Phosphatidate phosphatase LPIN1 (LPIN1)
5. Eicosapentaenoyl-CoA + DG(22:4(7Z,10Z,13Z,16Z)/20:4(5Z,8Z,11Z,14Z)/0:0) => Coenzyme A + TG(22:4(7Z,10Z,13Z,16Z)/20:4(5Z,8Z,11Z,14Z)/20:5(5Z,8Z,11Z,14Z,17Z)); catalysed by Diacylglycerol O-acyltransferase 1 (DGAT1)

Linked pathways:
Glycolysis via Dihydroxyacetone phosphate

References:
PMID 18238778, PMID 21873652, PMID 16214399, PMID 8944226, PMID 24549054, PMID 7772607, PMID 14702039, PMID 17974005